A KEGG organism pathway
Organism: Yersinia pestis Angola (Prokaryotes > Bacteria > Enterobacteria > Yersinia)
Derived from the reference map by orthology, which does not show that the pathway is active here.

[Reaction sequence 1]
1) L-Glutamate => L-Glutamyl-tRNA(Glu). tRNA(Glu) + L-Glutamate + ATP <=> L-Glutamyl-tRNA(Glu) + Diphosphate + AMP (R05578, EC 6.1.1.17). Catalysed by glutamyl-tRNA synthetase: gltX (YpAngola_A2739).
2) L-Glutamyl-tRNA(Glu) => (S)-4-Amino-5-oxopentanoate. L-Glutamyl-tRNA(Glu) + NADPH + H+ <=> (S)-4-Amino-5-oxopentanoate + tRNA(Glu) + NADP+ (R04109, EC 1.2.1.70). Catalysed by glutamyl-tRNA reductase: hemA (YpAngola_A2461).
3) (S)-4-Amino-5-oxopentanoate => 5-Aminolevulinate. 5-Aminolevulinate <=> (S)-4-Amino-5-oxopentanoate (R02272, EC 5.4.3.8). Catalysed by glutamate-1-semialdehyde 2,1-aminomutase: hemL (YpAngola_A0995).
4) 5-Aminolevulinate => Porphobilinogen. 2 5-Aminolevulinate <=> Porphobilinogen + 2 H2O (R00036, EC 4.2.1.24). Catalysed by porphobilinogen synthase: hemB (YpAngola_A1907).
5) Porphobilinogen => Hydroxymethylbilane. 4 Porphobilinogen + H2O <=> Hydroxymethylbilane + 4 Ammonia (R00084, EC 2.5.1.61). Catalysed by hydroxymethylbilane synthase: hemC (YpAngola_A0536).
6) Hydroxymethylbilane => Uroporphyrinogen III. Hydroxymethylbilane <=> Uroporphyrinogen III + H2O (R03165, EC 4.2.1.75). Catalysed by uroporphyrinogen-III synthase: hemD (YpAngola_A0535).
7) Uroporphyrinogen III => Coproporphyrinogen III. Uroporphyrinogen III <=> Coproporphyrinogen III + 4 CO2 (R03197, EC 4.1.1.37). Catalysed by uroporphyrinogen decarboxylase: hemE (YpAngola_A0459).
8) Coproporphyrinogen III => Protoporphyrinogen IX. Coproporphyrinogen III + Oxygen <=> Protoporphyrinogen IX + 2 CO2 + 2 H2O (R03220, EC 1.3.3.3). Catalysed by coproporphyrinogen III oxidase: hemF (YpAngola_A2784). Alternatively: Coproporphyrinogen III + 2 S-Adenosyl-L-methionine <=> Protoporphyrinogen IX + 2 CO2 + 2 L-Methionine + 2 5'-Deoxyadenosine (R06895, EC 1.3.98.3). Catalysed by oxygen-independent coproporphyrinogen III oxidase: hemN (YpAngola_A0026).
9) Protoporphyrinogen IX => Protoporphyrin. Protoporphyrinogen IX + 3 Quinone <=> Protoporphyrin + 3 Hydroquinone (R09489, EC 1.3.5.3). Catalysed by menaquinone-dependent protoporphyrinogen oxidase: hemG (YpAngola_A1916).
10) Protoporphyrin => Heme. Protoporphyrin + Fe2+ <=> Heme + 2 H+ (R00310, EC 4.98.1.1). Catalysed by protoporphyrin/coproporphyrin ferrochelatase: hemH (YpAngola_A2895).

[Reaction sequence 2]
1) L-Glutamyl-tRNA(Glu) => (S)-4-Amino-5-oxopentanoate. Reaction R04109 (hemA), as in step 2 of reaction sequence 1.
2) (S)-4-Amino-5-oxopentanoate => 5-Aminolevulinate. Reaction R02272 (hemL), as in step 3 of reaction sequence 1.
3) 5-Aminolevulinate => Porphobilinogen. Reaction R00036 (hemB), as in step 4 of reaction sequence 1.
4) Porphobilinogen => Hydroxymethylbilane. Reaction R00084 (hemC), as in step 5 of reaction sequence 1.
5) Hydroxymethylbilane => Uroporphyrinogen III. Reaction R03165 (hemD), as in step 6 of reaction sequence 1.
6) Uroporphyrinogen III => Precorrin 2. 2 S-Adenosyl-L-methionine + Uroporphyrinogen III <=> 2 S-Adenosyl-L-homocysteine + Precorrin 2 (R03194, EC 2.1.1.107). Catalysed by uroporphyrin-III C-methyltransferase / precorrin-2 dehydrogenase / sirohydrochlorin ferrochelatase: cysG2 (YpAngola_A0970), cysG1 (YpAngola_A3719); uroporphyrin-III C-methyltransferase: YpAngola_A0534.
7) Precorrin 2 => Sirohydrochlorin. Precorrin 2 + NAD+ <=> Sirohydrochlorin + NADH + H+ (R03947, EC 1.3.1.76). Catalysed by uroporphyrin-III C-methyltransferase / precorrin-2 dehydrogenase / sirohydrochlorin ferrochelatase: cysG2, cysG1.
8) Sirohydrochlorin => Siroheme. Siroheme + 2 H+ <=> Fe2+ + Sirohydrochlorin (R02864, EC 4.99.1.4). Catalysed by uroporphyrin-III C-methyltransferase / precorrin-2 dehydrogenase / sirohydrochlorin ferrochelatase: cysG2, cysG1.

[Further reactions]
Hydrogenobyrinate a,c diamide => Cob(II)yrinate a,c diamide. Hydrogenobyrinate a,c diamide + Cobalt ion + ATP + H2O <=> Cob(II)yrinate a,c diamide + Orthophosphate + ADP + H+ (R05227, EC 6.6.1.2). Catalysed by cobaltochelatase CobS: YpAngola_0108.
Cob(II)yrinate a,c diamide => Adenosyl cobyrinate a,c diamide. 2 ATP + 2 Cob(II)yrinate a,c diamide + [Reduced NADPH---hemoprotein reductase] <=> 2 Triphosphate + 2 Adenosyl cobyrinate a,c diamide + [Oxidized NADPH---hemoprotein reductase] (R12184, EC 2.5.1.17). Catalysed by cob(I)alamin adenosyltransferase: cobO (YpAngola_A2308).
Coproporphyrin III => Fe-coproporphyrin III. Fe-coproporphyrin III + 2 H+ <=> Coproporphyrin III + Fe2+ (R11329, EC 4.99.1.9). Catalysed by protoporphyrin/coproporphyrin ferrochelatase: hemH.
Cob(I)yrinate a,c diamide => Adenosyl cobyrinate a,c diamide. Cob(I)yrinate a,c diamide + ATP <=> Adenosyl cobyrinate a,c diamide + Triphosphate (R05220, EC 2.5.1.17). Catalysed by cob(I)alamin adenosyltransferase: cobO.
Uroporphyrinogen I => Coproporphyrinogen I. Uroporphyrinogen I <=> Coproporphyrinogen I + 4 CO2 (R04972, EC 4.1.1.37). Catalysed by uroporphyrinogen decarboxylase: hemE.
Fe2+ => Fe3+. Oxygen + 4 Fe2+ + 4 H+ <=> 4 Fe3+ + 2 H2O (R00078, EC 1.16.3.1). Catalysed by bacterioferritin: bfr (YpAngola_A0582).
Heme => Heme O. Heme + H2O + trans,trans-Farnesyl diphosphate <=> Heme O + Diphosphate (R07411, EC 2.5.1.141). Catalysed by heme o synthase: cyoE (YpAngola_A3064).
Cob(I)alamin => Cobamide coenzyme. ATP + Cob(I)alamin <=> Triphosphate + Cobamide coenzyme (R01492, EC 2.5.1.17). Catalysed by cob(I)alamin adenosyltransferase: cobO.
Cobinamide => Adenosyl cobinamide. ATP + Cobinamide <=> Triphosphate + Adenosyl cobinamide (R07268, EC 2.5.1.17). Catalysed by cob(I)alamin adenosyltransferase: cobO.

The pathway described above: Porphyrin metabolism - Yersinia pestis Angola
KEGG pathway ypg00860
Class: Metabolism > Metabolism of cofactors and vitamins

[Modules complete in this genome]
Heme biosynthesis, plants and bacteria, glutamate => heme (M00121)
Siroheme biosynthesis, glutamyl-tRNA => siroheme (M00846)
